Organism: Mus musculus
Category: Metabolic

Description:
A triglyceride (TG, triacylglycerol, TAG, or triacylglyceride) is an ester derived from glycerol and three fatty acids. Triglycerides are the main constituents of body fat in humans and other animals, as well as vegetable fat. They are also present in the blood to enable the bidirectional transference of adipose fat and blood glucose from the liver, and are a major component of human skin oils (Wikipedia). De novo biosynthesis of triglycerides is also known as the phosphatidic acid pathway, and it is mainly associated with the liver and adipose tissue. All membrane-localized enzymes are coloured dark green in the image. First, dihydroxyacetone phosphate (or glycerone phosphate) from glycolysis is used by the cytosolic enzyme glycerol-3-phosphate dehydrogenase [NAD(+)] to synthesize sn-glycerol 3-phosphate. Second, the mitochondrial outer membrane enzyme glycerol-3-phosphate acyltransferase esterifies an acyl-group to the sn-1 position of sn-glycerol 3-phosphate to form 1-acyl-sn-glycerol 3-phosphate (lysophosphatidic acid or LPA). The next three steps are localized to the endoplasmic reticulum membrane. The enzyme 1-acyl-sn-glycerol-3-phosphate acyltransferase converts LPA into phosphatidic acid (1,2-diacyl-sn-glycerol 3-phosphate) by esterifying an acyl-group to the sn-2 position of the glycerol backbone. Next, magnesium-dependent phosphatidate phosphatase catalyzes the conversion of phosphatidic acid into diacylglycerol. Last, the enzyme diacylglycerol O-acyltransferase synthesizes triacylglycerol from diacylglycerol and a fatty acyl-CoA.

Proteins:
Diacylglycerol O-acyltransferase 1 (Dgat1, Q9Z2A7); Glycerol-3-phosphate acyltransferase 1, mitochondrial (Gpam, Q61586); Phosphatidate phosphatase LPIN1 (Lpin1, Q91ZP3); 1-acyl-sn-glycerol-3-phosphate acyltransferase beta (Agpat2, Q8K3K7); Glycerol-3-phosphate dehydrogenase [NAD(+)], cytoplasmic (Gpd1, P13707)

Metabolites:
Clupanodonoyl-CoA; Coenzyme A; DG(18:1(11Z)/18:2(9Z,12Z)/0:0); Dihydroxyacetone phosphate; Glycerol 3-phosphate; Hydrogen Ion; LPA(18:1(11Z)/0:0); Linoleoyl-CoA; NAD; NADH; PA(18:1(11Z)/18:2(9Z,12Z)); Phosphate; TG(18:1(11Z)/18:2(9Z,12Z)/22:5(7Z,10Z,13Z,16Z,19Z)); Water; cis-Vaccenoyl-CoA

Steps:
1. NADH + Dihydroxyacetone phosphate + Hydrogen Ion => NAD + Glycerol 3-phosphate; catalyst: Glycerol-3-phosphate dehydrogenase [NAD(+)], cytoplasmic (Gpd1)
2. Glycerol 3-phosphate + cis-Vaccenoyl-CoA => Coenzyme A + LPA(18:1(11Z)/0:0); catalyst: Glycerol-3-phosphate acyltransferase 1, mitochondrial (Gpam)
3. Transport: LPA(18:1(11Z)/0:0) [Mitochondrial Outer Membrane] => LPA(18:1(11Z)/0:0) [Endoplasmic Reticulum Membrane]
4. Linoleoyl-CoA + LPA(18:1(11Z)/0:0) => Coenzyme A + PA(18:1(11Z)/18:2(9Z,12Z)); catalyst: 1-acyl-sn-glycerol-3-phosphate acyltransferase beta (Agpat2)
5. Water + PA(18:1(11Z)/18:2(9Z,12Z)) => DG(18:1(11Z)/18:2(9Z,12Z)/0:0) + Phosphate; catalyst: Phosphatidate phosphatase LPIN1 (Lpin1)
6. Clupanodonoyl-CoA + DG(18:1(11Z)/18:2(9Z,12Z)/0:0) => Coenzyme A + TG(18:1(11Z)/18:2(9Z,12Z)/22:5(7Z,10Z,13Z,16Z,19Z)); catalyst: Diacylglycerol O-acyltransferase 1 (Dgat1)

Linked pathways:
Glycolysis via Dihydroxyacetone phosphate

Pathway: De Novo Triacylglycerol Biosynthesis TG(18:1(11Z)/18:2(9Z,12Z)/22:5(7Z,10Z,13Z,16Z,19Z)) (SMP0066159, PW067169)